C5-Branched dibasic acid metabolism in Sorangium cellulosum (strain So ce56)
Subsystem of Path2Models BMID000000140985, a genome-scale metabolic model of Sorangium cellulosum (strain So ce56). It holds 7 reactions and 14 genes.
The model assigns no subsystems; reactions are grouped by the KEGG pathway of their KEGG reaction, so a group may be only a fragment of its pathway. Arrows are two-way because the pipeline did not curate directions.

reaction | equation | compartment | EC | gene rule | PMID
R03898 | H2O + citraconate(2-) ⇌ D-erythro-3-methylmalate(2-) | intracellular | 4.2.1.35 | sce0085 or sce0086 or sce8685 | -
(2R,3S)-3-methylmalate:NAD+ oxidoreductase | NADH(2-) + CO(2) + 2-oxobutanoate ⇌ D-erythro-3-methylmalate(2-) + NAD(+) | intracellular | 1.1.1.85, 1.1.1.n5 | sce3735 or sce8151 | -
(R)-2-Methylmalate hydro-lyase | H2O + citraconate(2-) ⇌ D-citramalate(2-) | intracellular | 4.2.1.35 | sce0085 or sce0086 or sce8685 | -
pyruvate:pyruvate acetaldehydetransferase (decarboxylating) | H(+) + 2 pyruvate ⇌ CO(2) + 2-acetyllactate | intracellular | 2.2.1.6, 4.1.3.18 | sce1214 or sce3730 or sce3731 or sce8127 or sce8755 | -
2-Acetolactate carboxy-lyase | H(+) + 2-acetyllactate ⇌ CO(2) + (R)-acetoin | intracellular | 4.1.1.5 | sce9323 | -
R05076 | H2O + mesaconyl-C1-CoA ⇌ (2R,3S)-β-methylmalyl-CoA | intracellular | - | sce0588 | -
Itaconate:CoA ligase (ADP-forming) | CoA + itaconate(2-) + ATP ⇌ itaconyl-CoA(5-) + ADP + phosphate | intracellular | 6.2.1.5 | sce9141 or sce9142 | -

Genes: sce0085, sce0086, sce8685, sce3735, sce8151, sce1214, sce3730, sce3731, sce8127, sce8755, sce0588, sce9323, sce9141, sce9142